Transport, Outer Membrane in an organism or community that the file does not name (part 2 of 2)
Subsystem of BiGG (Jingyi-Cai/OptME), a genome-scale metabolic model of an organism or community that the file does not name. It holds 219 reactions.
The model file names no subsystems; reactions are grouped by the subsystem or pathway that their identifiers have in BiGG, VMH, KEGG or MetaCyc, so a group may be only a fragment of its pathway.

reaction | equation | compartment | EC | gene rule | PMID
FE3DCITtonex: Ferric-dicitrate transport via ton system (extracellular) | Fe(III)dicitrate [extracellular space] + H+ [compartment p] -> Fe(III)dicitrate [compartment p] + H+ [cytosol] | several | - | - | -
FE3HOXtonex: Fe(III)hydroxamine transport via ton system (extracellular) | Fe(III)hydroxamate [extracellular space] + H+ [compartment p] -> Fe(III)hydroxamate [compartment p] + H+ [cytosol] | several | - | - | -
FECRMtonex: Ferrichrome transport via ton system (extracellular) | Ferrichrome [extracellular space] + H+ [compartment p] -> Ferrichrome [compartment p] + H+ [cytosol] | several | - | - | -
FEENTERtonex: Fe-enterobactin transport via ton system (extracellular) | Fe-enterobactin [extracellular space] + H+ [compartment p] -> Fe-enterobactin [compartment p] + H+ [cytosol] | several | - | - | -
FEOXAMtonex: Ferroxamine transport via ton system (extracellular) | Generic ferrioxamine-Fe-III [extracellular space] + H+ [compartment p] -> Generic ferrioxamine-Fe-III [compartment p] + H+ [cytosol] | several | - | - | -
HDCAtexi: Hexadecanoate transport via facilitated irreversible diffusion (extracellular to periplasm) | Hexadecanoate (n-C16:0) [extracellular space] -> Hexadecanoate (n-C16:0) [compartment p] | several | - | - | -
MALTTTRtexi: MaltotetraoseMaltotriose transport via diffusion (extracellular to periplasm) irreversible | Maltotetraose [extracellular space] -> Maltotetraose [compartment p] | several | - | - | -
MALTtexi: MaltoseMaltotriose transport via diffusion (extracellular to periplasm) irreversible | Maltose [extracellular space] -> Maltose [compartment p] | several | - | - | -
OCDCAtexi: Octadecanoate transport via facilitated irreversible diffusion (extracellular to periplasm) | Octadecanoate (n-C18:0) [extracellular space] -> Octadecanoate (n-C18:0) [compartment p] | several | - | - | -
TTDCAtexi: Tetradecanoate transport via facilitated irreversible diffusion (extracellular to periplasm) | Tetradecanoate (n-C14:0) [extracellular space] -> Tetradecanoate (n-C14:0) [compartment p] | several | - | - | -
TTDCEAtexi: Tetradecenoate transport via facilitated irreversible diffusion (extracellular to periplasm) | Tetradecenoate (n-C14:1) [extracellular space] -> Tetradecenoate (n-C14:1) [compartment p] | several | - | - | -
TTRCYCtpp: Tetracycline transport via TolC system | H+ [compartment p] + Tetracycline [compartment p] -> H+ [cytosol] + Tetracycline [extracellular space] | several | - | - | -
URItex: Uridine transport via diffusion (extracellular to periplasm) | Uridine [extracellular space] <-> Uridine [compartment p] | several | - | - | -
34DHCINMtex: DHCINM transport via diffusion  extracellular to periplasm | 3,4-Dihydroxy-trans-cinnamate [extracellular space] <-> 3,4-Dihydroxy-trans-cinnamate [compartment p] | several | - | - | -
3OXOADPt_ex: 3OXOADPt LPAREN ex RPAREN | 3-Oxoadipate [extracellular space] <-> 3-Oxoadipate [compartment p] | several | - | - | -
CATECHOLtex: Catechol transport via diffusion  extracellular to periplasm | Catechol [extracellular space] <-> Catechol [compartment p] | several | - | - | -
CONFRLtex: Conyferyl alcohol transport via diffusion  extracellular to periplasm | Coniferol [extracellular space] <-> Coniferol [compartment p] | several | - | - | -
FERtex: Ferulate transport via diffusion  extracellular to periplasm | Ferulate [extracellular space] <-> Ferulate [compartment p] | several | - | - | -
M_Xylt1: M xylene  outer membrane porin transport | M-Xylene [extracellular space] <-> M-Xylene [compartment p] | several | - | - | -
TOLtex: Toluene  outer membrane porin transport | Toluene [extracellular space] <-> Toluene [compartment p] | several | - | - | -
VANLNtex: Vanillin transport via diffusion  extracellular to periplasm | Vanillin [extracellular space] <-> Vanillin [compartment p] | several | - | - | -
13PPDtex: 1,3-propanediol transporter via diffusion (extracellular to periplasm) | 1,3-Propanediol [extracellular space] <-> 1,3-Propanediol [compartment p] | several | - | - | -
FEROXBFEtex: Ferrioxamine B fe transport via diffusion extracellular to periplasm | Ferrioxamine-B-fe [extracellular space] <-> Ferrioxamine-B-fe [compartment p] | several | - | - | -
FEROXEFEtex: Ferrioxamine E fe transport via diffusion extracellular to periplasm | Ferrioxamine-E-fe [extracellular space] <-> Ferrioxamine-E-fe [compartment p] | several | - | - | -
2OBUTtex: 2-oxobutanoate transport via diffusion (extracellular to periplasm) | 2-Oxobutanoate [extracellular space] <-> 2-Oxobutanoate [compartment p] | several | - | - | -
3MBtex: 3-methylbutanoic acid transport via diffusion (extracellular to periplasm) | 3-Methylbutanoic acid [extracellular space] <-> 3-Methylbutanoic acid [compartment p] | several | - | - | -
4HBALDtex: 4-hydroxybenzaldehyde transport via diffusion (extracellular to periplasm) | 4-Hydroxybenzaldehyde [extracellular space] <-> 4-Hydroxybenzaldehyde [compartment p] | several | - | - | -
ASO4tex: Arsenate transporter (extracellular to periplasm) | Arsenate [extracellular space] <-> Arsenate [compartment p] | several | - | - | -
BTOHtex: Butanol transport via diffusion (extracellular to periplasm) | Butanol [extracellular space] <-> Butanol [compartment p] | several | - | - | -
BZALtex: Benzaldehyde transport via diffusion (Extra-organism to periplasm) | Benzaldehyde [compartment p] <-> Benzaldehyde [extracellular space] | several | - | - | -
CRO4tex: Cromate transport via diffusion (extracellular to periplasm) | Chromate [extracellular space] <-> Chromate [compartment p] | several | - | - | -
PPOHtex: Propanol transport via diffusion (extracellular to periplasm) | 1-Propanol [extracellular space] <-> 1-Propanol [compartment p] | several | - | - | -
PTAtex: Pentanoate transport via diffusion (extracellular to periplasm) | Pentanoate [extracellular space] <-> Pentanoate [compartment p] | several | - | - | -
HCO3tex: Bicarbonate transport via diffusion (extracellular to periplasm) | Bicarbonate [extracellular space] <-> Bicarbonate [compartment p] | several | - | - | -
COt_1: Co transport via diffusion (extracellular to periplasm) | Carbon monoxide [extracellular space] <-> Carbon monoxide [compartment p] | several | - | - | -
CH4tex: Methane Transport(extracellular via diffusion) | Methane [extracellular space] <-> Methane [compartment p] | several | - | - | -
SQtex: Sulphoquinovose transport via diffusion | Sulphoquinovose [extracellular space] <-> Sulphoquinovose [compartment p] | several | - | - | -
AI2tex: Ai2 transport, outer membrane | (2R,4S)-2-methyl-2,3,3,4-tetrahydroxytetrahydrofuran [extracellular space] <-> (2R,4S)-2-methyl-2,3,3,4-tetrahydroxytetrahydrofuran [compartment p] | several | - | - | -
25DKGLCNtex: 2 5 diketo D gluconate transport via diffusion  extracellular to periplasm | 2,5-diketo-D-gluconate [extracellular space] <-> 2,5-diketo-D-gluconate [compartment p] | several | - | - | -
4HPRODCtex: Cis 4 hydroxy L proline transport  extracellular | Cis 4 Hydroxy D proline [extracellular space] <-> Cis 4 Hydroxy D proline [compartment p] | several | - | - | -
6ATHAtexi: 6 acetylthiohexanoic acid transport via diffusion  extracellular to periplasm | 6 acetylthiohexanoic acid [extracellular space] -> 6 acetylthiohexanoic acid [compartment p] | several | - | - | -
6HNACtex: Nicotinic acid transport | 6-Hydroxynicotinate [extracellular space] <-> 6-Hydroxynicotinate [compartment p] | several | - | - | -
AGtex: Copper  Ag  transport via diffusion  extracellular to periplasm | Silver [extracellular space] <-> Silver [compartment p] | several | - | - | -
ALAHIStex: L Alaninylhistidine transport via diffusion  extracellular to periplasm | L alaninylhistidine [extracellular space] <-> L alaninylhistidine [compartment p] | several | - | - | -
ALALEUtex: L Alaninylleucine transport via diffusion  extracellular to periplasm | L alaninylleucine [extracellular space] <-> L alaninylleucine [compartment p] | several | - | - | -
ALATRPtex: L Alaninyltryptophan transport via diffusion  extracellular to periplasm | L alaninyltryptophan [extracellular space] <-> L alaninyltryptophan [compartment p] | several | - | - | -
APCtex: Ampicilin transport  extracellular | Ampicillin [extracellular space] <-> Ampicillin [compartment p] | several | - | - | -
BALAALAtex: Beta alanyl L alanine transport via diffusion  extracellular to periplasm | Beta alanylL alanine [extracellular space] <-> Beta alanylL alanine [compartment p] | several | - | - | -
BALABALAtex: Beta alanyl beta alanine transport via diffusion  extracellular to periplasm | Beta alanyl beta alanine [extracellular space] <-> Beta alanyl beta alanine [compartment p] | several | - | - | -
BALAGLYtex: Beta alanyl L glycine transport via diffusion  extracellular to periplasm | Beta alanylL glycine [extracellular space] <-> Beta alanylL glycine [compartment p] | several | - | - | -
BTDDtex: Butanediol transporter  external | R R 2 3 Butanediol [extracellular space] <-> R R 2 3 Butanediol [compartment p] | several | - | - | -
CARNtex: L Carnosine transport via diffusion  extracellular to periplasm | L-Carnosine [extracellular space] <-> L-Carnosine [compartment p] | several | - | - | -
CHORtex: Chorismate transport via diffusion  extracellular to periplasm | Chorismate [extracellular space] <-> Chorismate [compartment p] | several | - | - | -
CREATtex: Creatine transport via diffusion  extracellular to periplasm | Creatine cytosol [extracellular space] <-> Creatine cytosol [compartment p] | several | - | - | -
CU2tonex: Cupper transport via ton system  extracellular | Copper [extracellular space] + H+ [compartment p] -> Copper [compartment p] + H+ [cytosol] | several | - | - | -
DARGtex: D arginine transport via diffusion  extracellular to periplasm | D-Arginine [extracellular space] <-> D-Arginine [compartment p] | several | - | - | -
DGUDBUTNtex: 1 4 Diguanidinobutane transport via diffusion  extracellular to periplasm | 1 4 Diguanidinobutane [extracellular space] <-> 1 4 Diguanidinobutane [compartment p] | several | - | - | -
DMGLYtex: Dimethylglycine transport via diffusion  extracellular to periplasm | N,N-Dimethylglycine [extracellular space] <-> N,N-Dimethylglycine [compartment p] | several | - | - | -
DMSO2tex: Dimethyl sulfone transport via diffusion  extracellular to periplasm | Dimethyl sulfone [extracellular space] <-> Dimethyl sulfone [compartment p] | several | - | - | -
DTYRtex: D tyrosine transport via diffusion  extracellular to periplasm | D Tyrosine [extracellular space] <-> D Tyrosine [compartment p] | several | - | - | -
ECTOtex: L ectoine transport via diffusion  extracellular to periplasm | L Ectoine [extracellular space] <-> L Ectoine [compartment p] | several | - | - | -
GLYGLYtex: L Glycinylglycine transport via diffusion  extracellular to periplasm | Glycylglycine [extracellular space] <-> Glycylglycine [compartment p] | several | - | - | -
GLYMETtex: L Glycinylmethionine transport via diffusion  extracellular to periplasm | L Glycinylmethionine [extracellular space] <-> L Glycinylmethionine [compartment p] | several | - | - | -
GLYSERtex: L Glycinylserine transport via diffusion  extracellular to periplasm | L glycinylserine [extracellular space] <-> L glycinylserine [compartment p] | several | - | - | -
GUDACtex: Guanidinoacetate transport via diffusion  extracellular to periplasm | Guanidinoacetate [extracellular space] <-> Guanidinoacetate [compartment p] | several | - | - | -
GUDPTNtex: Guanidinovaleric acid transport via diffusion  extracellular to periplasm | Delta Guanidinovaleric acid [extracellular space] <-> Delta Guanidinovaleric acid [compartment p] | several | - | - | -
HAT40tex: S 3 Hydroxyacetylthio acid transport diffusion C40  extracellularperiplasm | 3 Hydroxy 4 acetylthiobutanoic acid [compartment p] <-> 3 Hydroxy 4 acetylthiobutanoic acid [extracellular space] | several | - | - | -
HISGLYtex: L Histidinylglycine transport via diffusion  extracellular to periplasm | L histidinylglycine [extracellular space] <-> L histidinylglycine [compartment p] | several | - | - | -
HPAtexi: Heptanoate transport via diffusion  extracellular to periplasm | Heptanoate [extracellular space] -> Heptanoate [compartment p] | several | - | - | -
LEULEUtex: Leucylleucine transport via diffusion  extracellular to periplasm | Leucylleucine [extracellular space] <-> Leucylleucine [compartment p] | several | - | - | -
MCSNtex: Cytosine transport in via diffusion | 5-Methylcytosine [extracellular space] <-> 5-Methylcytosine [compartment p] | several | - | - | -
NONAtexi: Nonanoate transport via diffusion  extracellular to periplasm | Nonanoate [extracellular space] -> Nonanoate [compartment p] | several | - | - | -
OARGtex: Oxo arginine transport via diffusion  extracellular to periplasm | 2-Oxoarginine [extracellular space] <-> 2-Oxoarginine [compartment p] | several | - | - | -
O_Xylt1: O xylene  outer membrane porin transport | O methyltoluene [extracellular space] <-> O methyltoluene [compartment p] | several | - | - | -
PB2tex: Lead   Pb2  transport via diffusion  extracellular to periplasm | Pb2 [extracellular space] <-> Pb2 [compartment p] | several | - | - | -
PHEHPAtexi: 7 Phenylheptanoic acid transport via diffusion  extracellular to periplasm | 7 Phenylheptanoic acid [extracellular space] -> 7 Phenylheptanoic acid [compartment p] | several | - | - | -
PHEHXAtexi: 6 Phenylhexanoic transport via diffusion  extracellular to periplasm | 6 Phenylhexanoic acid [extracellular space] -> 6 Phenylhexanoic acid [compartment p] | several | - | - | -
PHEOCTAtexi: 8 Phenyloctanoic acid transport via diffusion  extracellular to periplasm | 8 Phenyloctanoic acid [extracellular space] -> 8 Phenyloctanoic acid [compartment p] | several | - | - | -
PHEPTtexi: 5 Phenylvaleric acid transport via diffusion  extracellular to periplasm | 5 phenylvaleric acid [extracellular space] -> 5 phenylvaleric acid [compartment p] | several | - | - | -
PHPYRtex: Phenyl pyruvate transport ex    pp | Phenylpyruvate [extracellular space] <-> Phenylpyruvate [compartment p] | several | - | - | -
RHA120tex: R 3 Hydroxy acid transport diffusion C120  extracellular to periplasm | 3 Hydroxydodecanoic acid [compartment p] <-> 3 Hydroxydodecanoic acid [extracellular space] | several | - | - | -
RHA121d6tex: R 3 Hydroxy acid transport diffusion C121d6  extracellular to periplasm | 3 Hydroxydodecanoic 6 en acid [compartment p] <-> 3 Hydroxydodecanoic 6 en acid [extracellular space] | several | - | - | -
RHA121tex: R 3 Hydroxy acid transport diffusion C121  extracellularperiplasm | 3 Hydroxydodecanoic 5 en acid [compartment p] <-> 3 Hydroxydodecanoic 5 en acid [extracellular space] | several | - | - | -
RHA141d5tex: R 3 Hydroxy acid transport diffusion C141d5 extracellularperiplasm | 3 hydroxy 5Z tetradecenic acid [compartment p] <-> 3 hydroxy 5Z tetradecenic acid [extracellular space] | several | - | - | -
RHA141tex: R 3 Hydroxy acid transport diffusion C141  extracellularperiplasm | 3 hydroxy cis myristol 7 en [compartment p] <-> 3 hydroxy cis myristol 7 en [extracellular space] | several | - | - | -
RHA142tex: R 3 Hydroxy acid transport diffusion C142  extracellularperiplasm | 3 hydroxy 5Z 8Z tetradecedienic acid [compartment p] <-> 3 hydroxy 5Z 8Z tetradecedienic acid [extracellular space] | several | - | - | -
RHA160tex: R 3 Hydroxy acid transport diffusion C160  extracellularperiplasm | 3 Hydroxyhexadecanoic acid [compartment p] <-> 3 Hydroxyhexadecanoic acid [extracellular space] | several | - | - | -
RHA50tex: R 3 Hydroxy acid transport diffusion C50  extracellular to periplasm | 3 Hydroxypentanoic acid [compartment p] <-> 3 Hydroxypentanoic acid [extracellular space] | several | - | - | -
RHA70tex: R 3 Hydroxy acid transport diffusion C70  extracellular to periplasm | 3 hydroxyheptanoic acid [compartment p] <-> 3 hydroxyheptanoic acid [extracellular space] | several | - | - | -
RHAP100tex: R 3 Hydroxyphenyl acid transport diffusion C100  extracellularperiplasm | 3 Hydroxy 10 phenyldecanoic acid [compartment p] <-> 3 Hydroxy 10 phenyldecanoic acid [extracellular space] | several | - | - | -
RHAP40tex: R 3 Hydroxyphenyl acid transport diffusion C40  extracellularperiplasm | 3 Hydroxyphenylbutanoic acid [compartment p] <-> 3 Hydroxyphenylbutanoic acid [extracellular space] | several | - | - | -
RHAP50tex: R 3 Hydroxyphenyl acid transport diffusion C50  extracellularperiplasm | 3 Hydroxy 5 phenylpentanoic acic [compartment p] <-> 3 Hydroxy 5 phenylpentanoic acic [extracellular space] | several | - | - | -
RHAP60tex: R 3 Hydroxyphenyl acid transport diffusion C60  extracellularperiplasm | 3 Hydroxy 6 phenylhexanoic acid [compartment p] <-> 3 Hydroxy 6 phenylhexanoic acid [extracellular space] | several | - | - | -
RHAP80tex: R 3 Hydroxyphenyl acid transport diffusion C80  extracellularperiplasm | 3 Hydroxy 8 phenyloctanoic acid [compartment p] <-> 3 Hydroxy 8 phenyloctanoic acid [extracellular space] | several | - | - | -
RHAT40tex: R 3 Hydroxyacetylthio acid transport diffusion C40  extracellularperiplasm | 3 Hydroxy 4 acetylthiobutanoic acid [compartment p] <-> 3 Hydroxy 4 acetylthiobutanoic acid [extracellular space] | several | - | - | -
SBO3tex: Antimonite transport via diffusion  extracellular to periplasm | Antimonite [extracellular space] <-> Antimonite [compartment p] | several | - | - | -
SHEMEtonex: Siroheme ton dependend transport system  extracellular to periplasm | H+ [compartment p] + Siroheme [extracellular space] -> H+ [cytosol] + Siroheme [compartment p] | several | - | - | -
VACCtex: Vacenic acid  transport via  extracellular to periplasm | Vaccenic acid [extracellular space] -> Vaccenic acid [compartment p] | several | - | - | -
ACMTSOXINtex: N Acetylmethionine sulfoximine transport periplasm | N Acetylmethionine sulfoximine [extracellular space] <-> N Acetylmethionine sulfoximine [compartment p] | several | - | - | -
ACPHPHITRNtex: N Acetylphosphinothricin transport periplasm | N Acetylphosphinothricin [extracellular space] <-> N Acetylphosphinothricin [compartment p] | several | - | - | -
PPTRNtex: L Phosphinothricin transport periplasm | L Phosphinothricin [extracellular space] <-> L Phosphinothricin [compartment p] | several | - | - | -
UND2ONEtex: UND2ONE transport via diffusion extracellular to periplasm | 2 Undecanone [extracellular space] <-> 2 Undecanone [compartment p] | several | - | - | -
PHEMEtiex: Protoheme transport irreversible out via diffusion (periplasm to extracellular) | Protoheme [compartment p] -> Protoheme [extracellular space] | several | - | - | -
PHEMEtonex: Heme ton dependend transport system  extracellular to periplasm | H+ [compartment p] + Protoheme [extracellular space] -> H+ [cytosol] + Protoheme [compartment p] | several | - | - | -
RFAMPtex: Rifampin transport via diffusion (extracellular to periplasm) | Rifampin [extracellular space] <-> Rifampin [compartment p] | several | - | - | -
RFAMPtpp: Rifampin transport via TolC system | H+ [compartment p] + Rifampin [compartment p] -> H+ [cytosol] + Rifampin [extracellular space] | several | - | - | -
NOVBCNtex: Novobiocin transport via diffusion (extracellular to periplasm) | Novobiocin [extracellular space] <-> Novobiocin [compartment p] | several | - | - | -
NOVBCNtpp: Novobiocin transport via TolC system | H+ [compartment p] + Novobiocin [compartment p] -> H+ [cytosol] + Novobiocin [extracellular space] | several | - | - | -